One subsystem of Path2Models BMID000000142391, a genome-scale metabolic model of Carnobacterium maltaromaticum LMA28: 4 reactions and 6 genes.
The model assigns no subsystems; reactions are grouped by the KEGG pathway of their KEGG reaction, so a group may be only a fragment of its pathway. Arrows are two-way because the pipeline did not curate directions.

- H(+) + D-alanyl-D-alanine + ADP + phosphate ⇌ 2 D-alanine zwitterion + ATP in the intracellular. D-alanine:D-alanine ligase (ADP-forming) (EC 6.3.2.4), encoded by BN424_3008 or BN424_598. KEGG R01150.
- pyruvate + D-glutamate ⇌ D-alanine zwitterion + 2-oxoglutarate in the intracellular. D-Alanine:2-oxoglutarate aminotransferase (EC 2.6.1.21), encoded by BN424_1166. KEGG R01148.
- D-alanine zwitterion ⇌ L-alanine zwitterion in the intracellular. alanine racemase (EC 5.1.1.1), encoded by BN424_604. KEGG R00401.
- H(+) + diphosphate(3-) + AMP + O-D-alanyl-poly(ribitol phosphate) ⇌ D-alanine zwitterion + poly(ribitol phosphate) + ATP in the intracellular. D-Alanine:poly(ribitol phosphate) ligase (AMP-forming) (EC 6.1.1.13), encoded by BN424_2362 or BN424_2364. KEGG R02718.

Genes: BN424_3008, BN424_598, BN424_1166, BN424_604, BN424_2362, BN424_2364

Subsystem: D-Alanine metabolism